# Mitophagy - yeast - Cryptococcus deneoformans B-3501A
KEGG pathway cnb04139
Organism: Cryptococcus deneoformans B-3501A (Eukaryotes > Fungi > Basidiomycetes > Tremellomycetes)
Projected from a reference pathway through KEGG orthologs, so not all of it need apply to this organism.
Class: Cellular Processes > Transport and catabolism

[Interactions and regulation (reference wiring, genes placed by orthology)]
Sirolimus (JAN/USAN/INN) is linked to CNBF1080 [MTOR] (relation type not given).
CNBF1080 [MTOR] activates the complex of CNBB0430 [SNRPD3] + CNBC1280 [SIN3A].
CNBC3910 [PRKCA] activates CNBJ1620 [BCK1] by phosphorylation.
CNBJ1620 [BCK1] activates CNBE1890 [MKK1_2] by phosphorylation.
CNBE1890 [MKK1_2] activates CNBH0400 [MAPK7] by phosphorylation.
CNBB2610 [SSK1] indirectly activates CNBA7290 [PBS2].
CNBA7290 [PBS2] activates CNBC0610 [P38] by phosphorylation.
CNBC0610 [P38] indirectly activates CNBF1910 [CSNK2A]/CNBG4590 [CSNK2B]/CNBE2360 [CSNK2B].
CNBE0380 [FIS1] activates CNBC5580 [DNM1L].
CNBC5580 [DNM1L] activates CNBD0970 [ATG11].
The complex of CNBE2420 [MDM34] + CNBN0730 [MDM10] + CNBK1070 [MDM12] + CNBL2050 [MMM1] activates CNBC5580 [DNM1L].

[Genes]
CNBF1080: hypothetical protein [K07203; EC 2.7.11.1]
CNBB0430: hypothetical protein [K11088]
CNBC1280: hypothetical protein [K11644]
CNBC5280: hypothetical protein [K08955; EC 3.4.24.-]
CNBC3910: hypothetical protein [K02677; EC 2.7.11.13]
CNBJ1620: hypothetical protein [K11229; EC 2.7.11.25]
CNBE1890: hypothetical protein [K08294; EC 2.7.12.2]
CNBH0400: hypothetical protein [K04464; EC 2.7.11.24]
CNBB2610: hypothetical protein [K11233]
CNBA7290: hypothetical protein [K11227; EC 2.7.12.2]
CNBC0610: hypothetical protein [K04441; EC 2.7.11.24]
CNBF1910: hypothetical protein [K03097; EC 2.7.11.1]
CNBG4590: hypothetical protein [K03115]
CNBE2360: hypothetical protein [K03115]
CNBE0380: hypothetical protein [K17969]
CNBC5580: hypothetical protein [K17065; EC 3.6.5.5]
CNBD0970: hypothetical protein [K08330]
CNBE2420: hypothetical protein [K17775]
CNBN0730: hypothetical protein [K17774]
CNBK1070: hypothetical protein [K17765]
CNBL2050: hypothetical protein [K17764]
CNBA7760: hypothetical protein [K08341]
CNBI0730: hypothetical protein [K08269; EC 2.7.11.1]
CNBN1390: hypothetical protein [K19708; EC 3.1.3.16, 3.1.3.43]
CNBA3560: hypothetical protein [K00889; EC 2.7.1.68]
CNBE0290: hypothetical protein [K18191]
CNBB5370: hypothetical protein [K02332; EC 2.7.7.7]
CNBC4520: hypothetical protein [K17800]
CNBK3330: hypothetical protein [K11841; EC 3.4.19.12]
